Cardiolipin Biosynthesis CL(i-13:0/a-25:0/i-21:0/a-15:0) (SMP0056833, PW057754)

Organism: Homo sapiens
Category: Disease

Summary:
Cardiolipin (CL) is an important component of the inner mitochondrial membrane where it constitutes about 20% of the total lipid composition. It is essential for the optimal function of numerous enzymes that are involved in mitochondrial energy metabolism. (Wikipedia) Cardiolipin biosynthesis occurs mainly in the mitochondria, but there also exists an alternative synthesis route for CDP-diacylglycerol that takes place in the endoplasmic reticulum. This second route may supplement this pathway. All membrane-localized enzymes are coloured dark green in the image. First, dihydroxyacetone phosphate (or glycerone phosphate) from glycolysis is used by the cytosolic enzyme glycerol-3-phosphate dehydrogenase [NAD(+)] to synthesize sn-glycerol 3-phosphate. Second, the mitochondrial outer membrane enzyme glycerol-3-phosphate acyltransferase esterifies an acyl-group to the sn-1 position of sn-glycerol 3-phosphate to form 1-acyl-sn-glycerol 3-phosphate (lysophosphatidic acid or LPA). Third, the enzyme 1-acyl-sn-glycerol-3-phosphate acyltransferase converts LPA into phosphatidic acid (PA or 1,2-diacyl-sn-glycerol 3-phosphate) by esterifying an acyl-group to the sn-2 position of the glycerol backbone. PA is then transferred to the inner mitochondrial membrane to continue cardiolipin synthesis. Fourth, magnesium-dependent phosphatidate cytidylyltransferase catalyzes the conversion of PA into CDP-diacylglycerol. Fifth, CDP-diacylglycerol--glycerol-3-phosphate 3-phosphatidyltransferase synthesizes phosphatidylglycerophosphate (PGP). Sixth, phosphatidylglycerophosphatase and protein-tyrosine phosphatase dephosphorylates PGP to form phosphatidylglycerol (PG). Last, cardiolipin synthase catalyzes the synthesis of cardiolipin by transferring a phosphatidyl group from a second CDP-diacylglycerol to PG. It requires a divalent metal cation cofactor. Newly synthesized cardiolipins undergo remodeling, a process carried out by the enzyme tafazzin. A mutated tafazzin gene disrupts this post-synthetic remodeling and causes Barth syndrome (BTHS), an X-linked human disease (PMID: 16973164). BTHS patients seem to lack acyl specificity and consequently, many potential cardiolipin species can exist (PMID: 16226238).

Reactions and transport:
1. NADH + Dihydroxyacetone phosphate + Hydrogen Ion => NAD + Glycerol 3-phosphate; catalysed by Glycerol-3-phosphate dehydrogenase [NAD(+)], cytoplasmic (GPD1)
2. Isotridecanoyl-CoA + Glycerol 3-phosphate => Coenzyme A + LPA(i-13:0/0:0); catalysed by Glycerol-3-phosphate acyltransferase 1, mitochondrial (GPAM)
3. LPA(i-13:0/0:0) + Anteisopentacosanoyl-CoA => Coenzyme A + PA(i-13:0/a-25:0); catalysed by 1-acyl-sn-glycerol-3-phosphate acyltransferase epsilon (AGPAT5)
4. Cytidine triphosphate + PA(i-13:0/a-25:0) => CDP-DG(i-13:0/a-25:0) + Pyrophosphate; catalysed by Phosphatidate cytidylyltransferase 2 (CDS2); EC 2.7.7.41
5. CDP-DG(i-13:0/a-25:0) + Glycerol 3-phosphate => Cytidine monophosphate + PGP(i-13:0/a-25:0); catalysed by CDP-diacylglycerol--glycerol-3-phosphate 3-phosphatidyltransferase, mitochondrial (PGS1); EC 2.7.8.5
6. Water + PGP(i-13:0/a-25:0) => PG(i-13:0/a-25:0) + Phosphate; catalysed by Phosphatidylglycerophosphatase and protein-tyrosine phosphatase 1 (PTPMT1)
7. PG(i-13:0/a-25:0) + CDP-DG(i-21:0/a-15:0) => Cytidine monophosphate + CL(i-13:0/a-25:0/i-21:0/a-15:0); catalysed by Cardiolipin synthase (CRLS1)

Linked pathways:
Glycolysis via Dihydroxyacetone phosphate

Proteins:
Phosphatidate cytidylyltransferase 2 (CDS2, O95674); Cardiolipin synthase (CRLS1, Q9UJA2); CDP-diacylglycerol--glycerol-3-phosphate 3-phosphatidyltransferase, mitochondrial (PGS1, Q32NB8); Glycerol-3-phosphate acyltransferase 1, mitochondrial (GPAM, Q9HCL2); Glycerol-3-phosphate dehydrogenase [NAD(+)], cytoplasmic (GPD1, P21695); Phosphatidylglycerophosphatase and protein-tyrosine phosphatase 1 (PTPMT1, Q8WUK0); 1-acyl-sn-glycerol-3-phosphate acyltransferase epsilon (AGPAT5, Q9NUQ2)

Metabolites:
Anteisopentacosanoyl-CoA; CDP-DG(i-13:0/a-25:0); CDP-DG(i-21:0/a-15:0); CL(i-13:0/a-25:0/i-21:0/a-15:0); Coenzyme A; Cytidine monophosphate; Cytidine triphosphate; Dihydroxyacetone phosphate; Glycerol 3-phosphate; Hydrogen Ion; Isotridecanoyl-CoA; LPA(i-13:0/0:0); NAD; NADH; PA(i-13:0/a-25:0); PG(i-13:0/a-25:0); PGP(i-13:0/a-25:0); Phosphate; Pyrophosphate; Water

References:
PMID 16678169, PMID 21173190, PMID 22409430, PMID 18238778, PMID 16460752, PMID 24549054, PMID 7772607, PMID 14702039, PMID 17974005